Arginine and proline metabolism - Salmonella enterica subsp. enterica serovar Enteritidis P125109
KEGG pathway set00330
Organism: Salmonella enterica subsp. enterica serovar Enteritidis P125109 (Prokaryotes > Bacteria > Enterobacteria > Salmonella)
Derived from the reference map by orthology, which does not show that the pathway is active here.
Class: Metabolism > Amino acid metabolism

Arginine succinyltransferase pathway, arginine => glutamate (module M00879, complete in this genome):
1. L-Arginine => N2-Succinyl-L-arginine. Succinyl-CoA + L-Arginine <=> CoA + N2-Succinyl-L-arginine (R00832, EC 2.3.1.109). Catalysed by arginine N-succinyltransferase: astA (SEN1739).
2. N2-Succinyl-L-arginine => N2-Succinyl-L-ornithine. N2-Succinyl-L-arginine + 2 H2O <=> N2-Succinyl-L-ornithine + CO2 + 2 Ammonia (R04189, EC 3.5.3.23). Catalysed by succinylarginine dihydrolase: astB (SEN1737).
3. N2-Succinyl-L-ornithine => N-Succinyl-L-glutamate 5-semialdehyde. N2-Succinyl-L-ornithine + 2-Oxoglutarate <=> N-Succinyl-L-glutamate 5-semialdehyde + L-Glutamate (R04217, EC 2.6.1.81). Catalysed by succinylornithine aminotransferase: astC (SEN1740).
4. N-Succinyl-L-glutamate 5-semialdehyde => N-Succinyl-L-glutamate. N-Succinyl-L-glutamate 5-semialdehyde + NAD+ + H2O <=> N-Succinyl-L-glutamate + NADH + H+ (R05049, EC 1.2.1.71). Catalysed by succinylglutamic semialdehyde dehydrogenase: astD (SEN1738).
5. N-Succinyl-L-glutamate => L-Glutamate. N-Succinyl-L-glutamate + H2O <=> L-Glutamate + Succinate (R00411, EC 3.5.1.96). Catalysed by succinylglutamate desuccinylase: astE (SEN1736).

Polyamine biosynthesis, arginine => agmatine => putrescine => spermidine (module M00133, complete in this genome):
1. L-Arginine => Agmatine. L-Arginine <=> Agmatine + CO2 (R00566, EC 4.1.1.19). Catalysed by arginine decarboxylase: adi (SEN4067); arginine decarboxylase: speA (SEN2930).
2. Agmatine => Putrescine. Agmatine + H2O <=> Putrescine + Urea (R01157, EC 3.5.3.11). Catalysed by agmatinase: speB (SEN2921).
3. New starting compound: S-Adenosyl-L-methionine => S-Adenosylmethioninamine. S-Adenosyl-L-methionine + H+ <=> S-Adenosylmethioninamine + CO2 (R00178, EC 4.1.1.50). Catalysed by S-adenosylmethionine decarboxylase: speD (SEN0170).
4. S-Adenosylmethioninamine + Putrescine => Spermidine. S-Adenosylmethioninamine + Putrescine <=> 5'-Methylthioadenosine + Spermidine (R01920, EC 2.5.1.16). Catalysed by spermidine synthase: speE (SEN0171).

Proline biosynthesis, glutamate => proline (module M00015, complete in this genome):
1. L-Glutamate => L-Glutamyl 5-phosphate. ATP + L-Glutamate <=> ADP + L-Glutamyl 5-phosphate (R00239, EC 2.7.2.11). Catalysed by glutamate 5-kinase: proB (SEN0304).
2. L-Glutamyl 5-phosphate => L-Glutamate 5-semialdehyde. L-Glutamate 5-semialdehyde + Orthophosphate + NADP+ <=> L-Glutamyl 5-phosphate + NADPH + H+ (R03313, EC 1.2.1.41). Catalysed by glutamate-5-semialdehyde dehydrogenase: proA (SEN0305).
3. L-Glutamate 5-semialdehyde <=> (S)-1-Pyrroline-5-carboxylate. L-Glutamate 5-semialdehyde <=> (S)-1-Pyrroline-5-carboxylate + H2O (R03314). Non-enzymatic.
4. (S)-1-Pyrroline-5-carboxylate <=> L-Proline. L-Proline + NADP+ <=> (S)-1-Pyrroline-5-carboxylate + NADPH + H+ (R01251, EC 1.5.1.2). Catalysed by pyrroline-5-carboxylate reductase: proC (SEN0369).

Proline degradation, proline => glutamate (module M00970, complete in this genome):
1. L-Proline => (S)-1-Pyrroline-5-carboxylate. L-Proline + Quinone <=> (S)-1-Pyrroline-5-carboxylate + Hydroquinone (R01253, EC 1.5.5.2). Catalysed by RHH-type transcriptional regulator, proline utilization regulon repressor / proline dehydrogenase / delta 1-pyrroline-5-carboxylate dehydrogenase: SEN0986A.
2. (S)-1-Pyrroline-5-carboxylate <=> L-Glutamate 5-semialdehyde. L-Glutamate 5-semialdehyde <=> (S)-1-Pyrroline-5-carboxylate + H2O (R03314). Non-enzymatic.
3. L-Glutamate 5-semialdehyde => L-Glutamate. L-Glutamate 5-semialdehyde + NADP+ + H2O <=> L-Glutamate + NADPH + H+ (R13148, EC 1.2.1.88). Catalysed by RHH-type transcriptional regulator, proline utilization regulon repressor / proline dehydrogenase / delta 1-pyrroline-5-carboxylate dehydrogenase: SEN0986A.

Further reactions:
gamma-L-Glutamylputrescine => gamma-Glutamyl-gamma-aminobutyraldehyde. gamma-L-Glutamylputrescine + H2O + Oxygen <=> gamma-Glutamyl-gamma-aminobutyraldehyde + Ammonia + Hydrogen peroxide (R07415, EC 1.4.3.-). Catalysed by gamma-glutamylputrescine oxidase: SEN2971.
(S)-1-Pyrroline-5-carboxylate <=> L-Proline. L-Proline + NAD+ <=> (S)-1-Pyrroline-5-carboxylate + NADH + H+ (R01248, EC 1.5.1.2). Catalysed by pyrroline-5-carboxylate reductase: proC.
L-Ornithine => Putrescine. L-Ornithine <=> Putrescine + CO2 (R00670, EC 4.1.1.17). Catalysed by ornithine decarboxylase: speC (SEN2958), speF (SEN0665).
4-Aminobutyraldehyde => 4-Aminobutanoate. 4-Aminobutyraldehyde + NAD+ + H2O <=> 4-Aminobutanoate + NADH + H+ (R02549, EC 1.2.1.19). Catalysed by aminobutyraldehyde dehydrogenase: ydcW (SEN1458).
Putrescine => N-Acetylputrescine. Acetyl-CoA + Putrescine <=> CoA + N-Acetylputrescine (R01154, EC 2.3.1.57). Catalysed by diamine N-acetyltransferase: speG (SEN1548).
Putrescine => 4-Aminobutyraldehyde. Putrescine + 2-Oxoglutarate <=> 4-Aminobutyraldehyde + L-Glutamate (R01155, EC 2.6.1.82). Catalysed by putrescine aminotransferase: oat (SEN3060).
Creatinine => N-Methylhydantoin. Creatinine + H2O <=> N-Methylhydantoin + Ammonia (R02922, EC 3.5.4.21). Catalysed by cytosine/creatinine deaminase: SEN3167.
L-Glutamate 5-semialdehyde => L-Glutamate. L-Glutamate 5-semialdehyde + NAD+ + H2O <=> L-Glutamate + NADH + H+ (R00245, EC 1.2.1.88). Catalysed by RHH-type transcriptional regulator, proline utilization regulon repressor / proline dehydrogenase / delta 1-pyrroline-5-carboxylate dehydrogenase: SEN0986A.
(S)-1-Pyrroline-5-carboxylate => L-Glutamate. (S)-1-Pyrroline-5-carboxylate + NAD+ + 2 H2O <=> L-Glutamate + NADH + H+ (R00707, EC 1.2.1.88). Catalysed by RHH-type transcriptional regulator, proline utilization regulon repressor / proline dehydrogenase / delta 1-pyrroline-5-carboxylate dehydrogenase: SEN0986A.
L-1-Pyrroline-3-hydroxy-5-carboxylate => Hydroxyproline. Hydroxyproline + NAD+ <=> L-1-Pyrroline-3-hydroxy-5-carboxylate + NADH + H+ (R03291, EC 1.5.1.2). Catalysed by pyrroline-5-carboxylate reductase: proC.
L-1-Pyrroline-3-hydroxy-5-carboxylate => Hydroxyproline. Hydroxyproline + NADP+ <=> L-1-Pyrroline-3-hydroxy-5-carboxylate + NADPH + H+ (R03293, EC 1.5.1.2). Catalysed by pyrroline-5-carboxylate reductase: proC.
L-4-Hydroxyglutamate semialdehyde => L-erythro-4-Hydroxyglutamate. L-erythro-4-Hydroxyglutamate + NADH + H+ <=> L-4-Hydroxyglutamate semialdehyde + NAD+ + H2O (R05051, EC 1.2.1.88). Catalysed by RHH-type transcriptional regulator, proline utilization regulon repressor / proline dehydrogenase / delta 1-pyrroline-5-carboxylate dehydrogenase: SEN0986A.
L-erythro-4-Hydroxyglutamate => (4R)-4-Hydroxy-2-oxoglutarate. L-erythro-4-Hydroxyglutamate + 2-Oxoglutarate <=> (4R)-4-Hydroxy-2-oxoglutarate + L-Glutamate (R05052, EC 2.6.1.1). Catalysed by aspartate aminotransferase: aspC (SEN0902).
L-1-Pyrroline-3-hydroxy-5-carboxylate => L-erythro-4-Hydroxyglutamate. L-1-Pyrroline-3-hydroxy-5-carboxylate + NAD+ + 2 H2O <=> L-erythro-4-Hydroxyglutamate + NADH + H+ (R04444, EC 1.2.1.88). Catalysed by RHH-type transcriptional regulator, proline utilization regulon repressor / proline dehydrogenase / delta 1-pyrroline-5-carboxylate dehydrogenase: SEN0986A.
L-1-Pyrroline-3-hydroxy-5-carboxylate => L-erythro-4-Hydroxyglutamate. L-1-Pyrroline-3-hydroxy-5-carboxylate + NADP+ + 2 H2O <=> L-erythro-4-Hydroxyglutamate + NADPH + H+ (R04445, EC 1.2.1.88). Catalysed by RHH-type transcriptional regulator, proline utilization regulon repressor / proline dehydrogenase / delta 1-pyrroline-5-carboxylate dehydrogenase: SEN0986A.
Peptide => L-Proline. Peptide + H2O <=> L-Proline + Peptide (R00135, EC 3.4.11.5). Catalysed by proline iminopeptidase: orf32 (SEN1665).

Modules complete in this genome:
Polyamine biosynthesis, arginine => agmatine => putrescine => spermidine (M00133)
Proline biosynthesis, glutamate => proline (M00015)
Arginine succinyltransferase pathway, arginine => glutamate (M00879)
Proline degradation, proline => glutamate (M00970)
